ecoli_k12-draft (kshitijtandon/fisabio-gapseq-workshop): guanosine deoxyribonucleotides de novo biosynthesis II
Organism: an organism or community that the file does not name
21 reactions and 6 genes.

1. ATP:2'-deoxy-5-hydroxymethylcytidine-5'-diphosphate phosphotransferase, EC 2.7.4.6
   ATP + 2'-Deoxy-5-hydroxymethylcytidine-5'-diphosphate <=> ADP + 2'-Deoxy-5-hydroxymethylcytidine-5'-triphosphate  (cytosol)
   Genes: NP_417013.1

2. ATP:UDP phosphotransferase, EC 2.7.4.6
   ATP + UDP <=> ADP + UTP  (cytosol)
   Genes: NP_417013.1

3. Anaerobic Uridine desoxribonucleotide-triphosphate reductase, EC 1.1.98.6
   H+ + UTP + Formate => H2O + CO2 + dUTP  (cytosol)
   Genes: NP_418659.1

4. ATP:dUDP phosphotransferase, EC 2.7.4.6
   ATP + dUDP <=> ADP + dUTP  (cytosol)
   Genes: NP_417013.1

5. ATP:GDP phosphotransferase, EC 2.7.4.6
   ATP + GDP <=> ADP + GTP  (cytosol)
   Genes: NP_417013.1

6. ATP:nucleoside-diphosphate phosphotransferase, EC 2.7.4.6
   ATP + NDP <=> ADP + NTP  (cytosol)
   Genes: NP_417013.1

7. ATP:CDP phosphotransferase, EC 2.7.4.6
   ATP + CDP <=> ADP + CTP  (cytosol)
   Genes: NP_417013.1

8. Anaerobic Cytosine desoxribonucleotide-triphosphate reductase, EC 1.1.98.6
   H+ + Formate + CTP => H2O + CO2 + dCTP  (cytosol)
   Genes: NP_418659.1

9. ATP:dCDP phosphotransferase, EC 2.7.4.6
   ATP + dCDP <=> ADP + dCTP  (cytosol)
   Genes: NP_417013.1

10. ATP:IDP phosphotransferase, EC 2.7.4.6
   ATP + IDP <=> ADP + ITP  (cytosol)
   Genes: NP_417013.1

11. ATP:dTDP phosphotransferase, EC 2.7.4.6
   ATP + dTDP <=> ADP + TTP  (cytosol)
   Genes: NP_417013.1

12. ATP:dIDP phosphotransferase, EC 2.7.4.6
   ATP + dIDP <=> ADP + dITP  (cytosol)
   Genes: NP_417013.1

13. Anaerobic Adenosine desoxribonucleotide-triphosphate reductase, EC 1.1.98.6
   H+ + ATP + Formate => H2O + CO2 + dATP  (cytosol)
   Genes: NP_418659.1

14. ATP:dADP phosphotransferase, EC 2.7.4.6
   ATP + dADP <=> ADP + dATP  (cytosol)
   Genes: NP_417013.1

15. Anaerobic Guanine desoxribonucleotide-triphosphate reductase, EC 1.1.98.6
   H+ + Formate + GTP => H2O + CO2 + dGTP  (cytosol)
   Genes: NP_418659.1

16. ATP:dGDP phosphotransferase, EC 2.7.4.6
   ATP + dGDP <=> ADP + dGTP  (cytosol)
   Genes: NP_417013.1

17. 2'-Deoxyadenosine 5'-diphosphate:oxidized-thioredoxin 2'-oxidoreductase, EC 1.17.4.1
   ADP + trdrd => H2O + dADP + trdox  (cytosol)
   Genes: (NP_416737.1 or NP_417161.1) and (NP_416738.1 or NP_417162.1)

18. 2'-Deoxyribonucleoside diphosphate:oxidized-thioredoxin 2'-oxidoreductase, EC 1.17.4.1
   H2O + trdox + 2'-Deoxyribonucleoside diphosphate <=> trdrd + Ribonucleoside diphosphate  (cytosol)
   Genes: (NP_416737.1 or NP_417161.1) and (NP_416738.1 or NP_417162.1)

19. 2'-Deoxyguanosine 5'-diphosphate:oxidized-thioredoxin 2'-oxidoreductase, EC 1.17.4.1
   GDP + trdrd => H2O + dGDP + trdox  (cytosol)
   Genes: (NP_416737.1 or NP_417161.1) and (NP_416738.1 or NP_417162.1)

20. 2'-Deoxyuridine 5'-diphosphate:oxidized-thioredoxin 2'-oxidoreductase, EC 1.17.4.1
   UDP + trdrd => H2O + dUDP + trdox  (cytosol)
   Genes: (NP_416737.1 or NP_417161.1) and (NP_416738.1 or NP_417162.1)

21. 2'-Deoxycytidine diphosphate:oxidized-thioredoxin 2'-oxidoreductase, EC 1.17.4.1
   CDP + trdrd => H2O + dCDP + trdox  (cytosol)
   Genes: (NP_416737.1 or NP_417161.1) and (NP_416738.1 or NP_417162.1)